ModelinRefCondition_mgdg183_9_12_15_c (bgoli/cbmpy-dev): Transport, Outer Membrane Porin
Organism: an organism or community that the file does not name
44 reactions.
The model file names no subsystems; reactions are grouped by the subsystem or pathway that their identifiers have in BiGG, VMH, KEGG or MetaCyc, so a group may be only a fragment of its pathway.

1. calcium (Ca+2) transport via diffusion (extracellular to periplasm), EC 3.6.3.8
   Calcium [extracellular space] ⇌ Calcium [periplasm]

2. L-glutamate transport via diffusion (extracellular to periplasm)
   L-Glutamate [extracellular space] ⇌ L-Glutamate [periplasm]

3. Glycine transport via diffusion (extracellular to periplasm)
   Glycine [extracellular space] ⇌ Glycine [periplasm]

4. L-glutamine transport via diffusion (extracellular to periplasm)
   L-Glutamine [extracellular space] ⇌ L-Glutamine [periplasm]

5. iron (II) transport via diffusion (extracellular to periplasm)
   Fe2+ [extracellular space] ⇌ Fe2+ [periplasm]

6. molybdate transport via diffusion (extracellular to periplasm)
   Molybdate [extracellular space] ⇌ Molybdate [periplasm]

7. H2O transport via diffusion (extracellular to periplasm)
   H2O [extracellular space] ⇌ H2O [periplasm]

8. proton transport via diffusion (extracellular to periplasm)
   H+ [extracellular space] ⇌ H+ [periplasm]

9. Malate transport via diffusion (extracellular to periplasm)
   L-Malate [extracellular space] ⇌ L-Malate [periplasm]

10. pyruvate transport via diffusion (extracellular to periplasm)
   Pyruvate [extracellular space] ⇌ Pyruvate [periplasm]

11. alpha-ketoglutarate transport via diffusion (extracellular to periplasm)
   2-Oxoglutarate [extracellular space] ⇌ 2-Oxoglutarate [periplasm]

12. hydrogen transport
   H2 [extracellular space] ⇌ H2 [periplasm]

13. sucrose transport transport via diffusion (extracellular to periplasm)
   Sucrose [extracellular space] ⇌ Sucrose [periplasm]

14. glucose transport via diffusion (extracellular to periplasm)
   D-Glucose [extracellular space] ⇌ D-Glucose [periplasm]

15. L-leucine transport via diffusion (extracellular to periplasm)
   L-Leucine [extracellular space] ⇌ L-Leucine [periplasm]

16. copper (Cu+2) transport via diffusion (extracellular to periplasm)
   Cu2+ [extracellular space] ⇌ Cu2+ [periplasm]

17. L-alanine transport via diffusion (extracellular to periplasm)
   L-Alanine [extracellular space] ⇌ L-Alanine [periplasm]

18. ammonia transport via diffusion (extracellular to periplasm)
   Ammonium [extracellular space] ⇌ Ammonium [periplasm]

19. L-arginine transport via diffusion (extracellular to periplasm)
   L-Arginine [extracellular space] ⇌ L-Arginine [periplasm]

20. sulfate transport via diffusion (extracellular to periplasm)
   Sulfate [extracellular space] ⇌ Sulfate [periplasm]

21. spermidine transport via diffusion (extracellular to periplasm)
   Spermidine [extracellular space] ⇌ Spermidine [periplasm]

22. L-proline transport via diffusion (extracellular to periplasm)
   L-Proline [extracellular space] ⇌ L-Proline [periplasm]

23. putrescine transport via diffusion (extracellular to periplasm)
   Putrescine [extracellular space] ⇌ Putrescine [periplasm]

24. Ethanol transport via diffusion (extracellular to periplasm)
   Ethanol [extracellular space] ⇌ Ethanol [periplasm]

25. L-histidine transport via diffusion (extracellular to periplasm)
   L-Histidine [extracellular space] ⇌ L-Histidine [periplasm]

26. oxygen transport via diffusion (extracellular to periplasm)
   O2 [extracellular space] ⇌ O2 [periplasm]

27. iron (III) transport via diffusion (extracellular to periplasm)
   Fe3+ [extracellular space] ⇌ Fe3+ [periplasm]

28. acetate transport via diffusion (extracellular to periplasm)
   Acetate [extracellular space] ⇌ Acetate [periplasm]

29. Manganese (Mn+2) transport via diffusion (extracellular to periplasm)
   Mn2+ [extracellular space] ⇌ Mn2+ [periplasm]

30. sodium transport via diffusion (extracellular to periplasm)
   Sodium [extracellular space] ⇌ Sodium [periplasm]

31. L-lysine transport via diffusion (extracellular to periplasm)
   L-Lysine [extracellular space] ⇌ L-Lysine [periplasm]

32. Urea transport via diffusion (extracellular to periplasm)
   Urea [extracellular space] ⇌ Urea [periplasm]

33. nitrate transport via diffusion (extracellular to periplasm)
   Nitrate [extracellular space] ⇌ Nitrate [periplasm]

34. fumarate transport via diffusion (extracellular to periplasm)
   Fumarate [extracellular space] ⇌ Fumarate [periplasm]

35. D-fructose transport via diffusion (extracellular to periplasm)
   D-Fructose [extracellular space] ⇌ D-Fructose [periplasm]

36. cobalt (Co+2) transport via diffusion (extracellular to periplasm)
   Co2+ [extracellular space] ⇌ Co2+ [periplasm]

37. succinate transport via diffusion (extracellular to periplasm)
   Succinate [extracellular space] ⇌ Succinate [periplasm]

38. Cyanate transport via diffusion (extracellular to periplasm)
   Cyanate [extracellular space] ⇌ Cyanate [periplasm]

39. phosphate transport via diffusion (extracellular to periplasm)
   Phosphate [extracellular space] ⇌ Phosphate [periplasm]

40. citrate transport via diffusion (extracellular to periplasm)
   Citrate [extracellular space] ⇌ Citrate [periplasm]

41. L-serine transport via diffusion (extracellular to periplasm)
   L-Serine [extracellular space] ⇌ L-Serine [periplasm]

42. CO2 transport via diffusion (extracellular to periplasm)
   CO2 [extracellular space] ⇌ CO2 [periplasm]

43. zinc (Zn+2) transport via diffusion (extracellular to periplasm)
   Zinc [extracellular space] ⇌ Zinc [periplasm]

44. magnesium (Mg+2) transport via diffusion (extracellular to periplasm)
   magnesium [extracellular space] ⇌ magnesium [periplasm]